Lactobacillus reuteri strain KLR2006 (Tjmoutinho/Lactobacillus): Glycerolipid metabolism
Organism: Limosilactobacillus reuteri
4 reactions and 6 genes.
The model file names no subsystems; reactions are grouped by the subsystem or pathway that their identifiers have in BiGG, VMH, KEGG or MetaCyc, so a group may be only a fragment of its pathway.

1. glycerol:NAD+ 2-oxidoreductase, EC 1.1.1.6
   NAD + Glycerol <-> NADH + H+ + Glycerone  (cytosol)
   Genes: 1598_._306_._peg_._384 or 1598_._306_._peg_._384

2. ATP:glycerol 3-phosphotransferase, EC 2.7.1.30
   ATP + Glycerol <-> ADP + H+ + Glycerol-3-phosphate  (cytosol)
   Genes: 1598_._306_._peg_._1576

3. Glycerol:NAD+ oxidoreductase, EC 1.1.1.-, 1.1.1.1, 1.1.1.21
   NAD + Glycerol <-> NADH + H+ + D-Glyceraldehyde  (cytosol)
   Genes: 1598_._306_._peg_._1003 or 1598_._306_._peg_._1618 or 1598_._306_._peg_._1666

4. propane-1,3-diol:NAD+ 1-oxidoreductase, EC 1.1.1.202
   NAD + 1,3-Propanediol <-> NADH + H+ + 3-Hydroxypropanal  (cytosol)
   Genes: 1598_._306_._peg_._1434 or 1598_._306_._peg_._1434